Purine catabolism in Salmonella enterica subsp enterica serovar Infantis str SARB27
Subsystem of AGORA2 Salmonella enterica subsp enterica serovar Infantis str SARB27, a genome-scale metabolic model of Salmonella enterica subsp enterica serovar Infantis str SARB27, version 2.01. It holds 17 reactions and 23 genes.

reaction | equation | compartment | EC | gene rule | PMID
5aizc decarboxylase | 5-amino-1-(5-phospho-D-ribosyl)imidazole-4-carboxylate + H+ => 5-amino-1-(5-phospho-D-ribosyl)imidazole + CO2 | cytosol | 4.1.1.21 | (SEENIN0B_RS09385 and SEENIN0B_RS09380) or SEENIN0B_RS09380 or SEENIN0B_RS09385 | -
5-Hydroxyisourate amidohydrolase | 5-Hydroxyisourate + H2O <=> 5-Hydroxy-2-oxo-4-ureido-2,5-dihydro-1H-imidazole-5-carboxylate + H+ | cytosol | - | SEENIN0B_RS16095 or WP_000126585.1 or WP_000459941.1 | -
Adenosine Deaminase | Adenosine + H2O + H+ => Inosine + Ammonium | cytosol | 3.5.4.4 | SEENIN0B_RS14625 or WP_000565564.1 | -
Purine-Nucleoside Phosphorylase (Inosine) | Inosine + phosphate <=> Hypoxanthine + alpha-D-Ribose 1-phosphate | cytosol | 2.4.2.1, 2.4.2.15 | SEENIN0B_RS28625 or SEENIN0B_RS18325 or (WP_001119757.1 or WP_000224864.1) | -
Purine-Nucleoside Phosphorylase (Deoxyinosine) | Deoxyinosine + phosphate <=> 2-Deoxy-D-ribose 1-phosphate + Hypoxanthine | cytosol | 2.4.2.1, 2.4.2.4 | SEENIN0B_RS28625 or SEENIN0B_RS18325 or (WP_000224864.1 or WP_001119757.1) | -
Purine-Nucleoside Phosphorylase (Deoxyadenosine) | 2-deoxyadenosine + phosphate <=> 2-Deoxy-D-ribose 1-phosphate + Adenine | cytosol | 2.4.2.1 | SEENIN0B_RS28625 or SEENIN0B_RS18325 or (WP_001119757.1 or WP_000224864.1) | -
Purine-Nucleoside Phosphorylase (Deoxyguanosine) | Deoxyguanosine + phosphate <=> 2-Deoxy-D-ribose 1-phosphate + Guanine | cytosol | 2.4.2.1, 2.4.2.4 | SEENIN0B_RS28625 or SEENIN0B_RS18325 or (WP_000224864.1 or WP_001119757.1) | -
Guanine Deaminase | Guanine + H2O + H+ => Ammonium + Xanthine | cytosol | 3.5.4.3 | SEENIN0B_RS14625 or WP_000565564.1 | -
Xanthine phosphoribosyltransferase, reversible | Diphosphate + Xanthosine 5-phosphate <=> 5-Phospho-alpha-D-ribose 1-diphosphate + Xanthine | cytosol | 2.4.2.22, 2.4.2.8 | SEENIN0B_RS07710 or SEENIN0B_RS08410 or WP_001292018.1 | -
Purine-Nucleoside Phosphorylase (Guanosine) | Guanosine + phosphate <=> Guanine + alpha-D-Ribose 1-phosphate | cytosol | 2.4.2.1, 2.4.2.15 | SEENIN0B_RS28625 or SEENIN0B_RS18325 or (WP_000224864.1 or WP_001119757.1) | -
Purine nucleoside:orthophosphate ribosyltransferase | Nebularine + phosphate <=> Purine + alpha-D-Ribose 1-phosphate | cytosol | - | WP_000224864.1 or WP_001119757.1 | -
adenosine hydrolase | Adenosine + H2O => Adenine + D-ribose | cytosol | 3.2.2.8 | SEENIN0B_RS07140 | -
allantoinase | Allantoin + H2O => allantoate + H+ | cytosol | 3.5.2.5 | SEENIN0B_RS09330 | -
Allantoate amidinohydrolase | allantoate + H2O <=> (-)-Ureidoglycolate + Urea | cytosol | 3.5.3.4 | WP_000195680.1 | -
ureidoglycolate dehydrogenase | NAD+ + (-)-Ureidoglycolate => H+ + NADH + Oxalureate | cytosol | 1.1.1.154 | (WP_000703936.1 or SEENIN0B_RS09355) or (WP_000703936.1 or SEENIN0B_RS09355) | -
(S)-urdglyc[c]:nad[c]P+ oxidoreductase | NADP+ + (-)-Ureidoglycolate <=> H+ + NADPH + Oxalureate | cytosol | 1.1.1.154 | (WP_000703936.1 or SEENIN0B_RS09355) or (WP_000703936.1 or SEENIN0B_RS09355) | -
5-Nucleotidase (IMP) | H2O + IMP => Inosine + phosphate | cytosol | 3.1.3.5, 3.1.3.99 | WP_000865254.1 or SEENIN0B_RS09190 or SEENIN0B_RS07055 or SEENIN0B_RS26165 | -

Genes: SEENIN0B_RS09385, SEENIN0B_RS09380, SEENIN0B_RS16095, WP_000126585.1, WP_000459941.1, SEENIN0B_RS14625, WP_000565564.1, SEENIN0B_RS07140, WP_000195680.1, SEENIN0B_RS09330, WP_000865254.1, SEENIN0B_RS09190, SEENIN0B_RS07055, SEENIN0B_RS26165, WP_000224864.1, WP_001119757.1, SEENIN0B_RS28625, SEENIN0B_RS18325, WP_000703936.1, SEENIN0B_RS09355, SEENIN0B_RS07710, SEENIN0B_RS08410, WP_001292018.1